Pentose and glucuronate interconversions in Sulfolobus solfataricus (strain ATCC 35092 / DSM 1617 / JCM 11322 / P2)
Subsystem of Path2Models BMID000000141612, a genome-scale metabolic model of Sulfolobus solfataricus (strain ATCC 35092 / DSM 1617 / JCM 11322 / P2). It holds 4 reactions and 6 genes.
The model assigns no subsystems; reactions are grouped by the KEGG pathway of their KEGG reaction, so a group may be only a fragment of its pathway. Arrows are two-way because the pipeline did not curate directions.

reaction | equation | compartment | EC | gene rule | PMID
MNXR59258_i: beta-D-glucuronoside glucuronosohydrolase | acceptor beta-D-glucuronoside + H2O <-> D-glucopyranuronate + a primary alcohol | intracellular | 3.2.1.31 | SSO_RS14735 | -
MNXR37123_i: UTP:alpha-D-glucose-1-phosphate uridylyltransferase | H(+) + diphosphate(3-) + UDP-D-glucose(2-) <-> H(+) + UTP (3-) + alpha-D-glucose 1-phosphate(2-) | intracellular | 2.7.7.9 | SSO_RS04135 or MetaCyc_GCH2_783_MONOMER | -
MNXR24865_i: UDP-glucose:NAD+ 6-oxidoreductase | H2O + UDP-D-glucose(2-) + 2 NAD(+) <-> 3 H(+) + 2 NADH(2-) + UDP-alpha-D-glucuronate(3-) | intracellular | 1.1.1.22 | SSO_RS04130 or MetaCyc_GCH2_782_MONOMER | -
MNXR5727_i: 2,5-dioxopentanoate:NADP+ 5-oxidoreductase | H2O + NADP(+) + 2,5-dioxopentanoate <-> 2 H(+) + 2-oxoglutarate + NADPH | intracellular | 1.2.1.-, 1.2.1.26, 1.2.1.3 | aldhT | -